One subsystem of AGORA2 Salmonella enterica subsp enterica serovar Agona str 11 A 05, a genome-scale metabolic model of Salmonella enterica subsp enterica serovar Agona str 11 A 05, version 2.01: 4 reactions and 4 genes.

reaction | equation | compartment | EC | gene rule | PMID
NADH:hydroxylamine oxidoreductase | H2O + NAD+ + Ammonium <=> 2 H+ + Hydroxylamine + NADH | cytosol | - | SA11_RS13255 or WP_000458785.1 | -
nitric oxide dioxygenase | NADH + 2 Nitric oxide + 2 O2 => H+ + NAD+ + 2 Nitrate | cytosol | 1.14.12.17 | 1265643.3.2027_88.peg | -
nitric oxide dioxygenase | NADPH + 2 Nitric oxide + 2 O2 => H+ + NADP+ + 2 Nitrate | cytosol | 1.14.12.17 | 1265643.3.2027_88.peg | -
Ureidoglycolate hydrolase | H2O + 2 H+ + (-)-Ureidoglycolate => CO2 + glyoxylate + 2 Ammonium | cytosol | 3.5.3.19 | SA11_RS10325 | -

Genes: SA11_RS13255, WP_000458785.1, 1265643.3.2027_88.peg, SA11_RS10325

Subsystem: Nitrogen metabolism